Taurine and hypotaurine metabolism in Gardnerella vaginalis
Subsystem of 2702.526 (emmamglass/bacterialvaginosis_interactions), a genome-scale metabolic model of Gardnerella vaginalis. It holds 3 reactions and 2 genes.
The model file names no subsystems; reactions are grouped by the subsystem or pathway that their identifiers have in BiGG, VMH, KEGG or MetaCyc, so a group may be only a fragment of its pathway.
Identifiers like gva:HMPREF0424_0623 are KEGG genes, often of other species, which seem to stand in for this genome's matching genes.

- Acetate + ATP <-> Acetylphosphate + ADP in the cytosol. Acetate Kinase (Ec:2.7.2.1) (EC 2.7.2.15), encoded by gva:HMPREF0424_0623.
- Phosphate + Acetyl-CoA <-> CoA + Acetylphosphate in the cytosol. Acetyl-Coa:Phosphate Acetyltransferase (EC 2.3.1.8), encoded by gva:HMPREF0424_0624.
- Cysteamine + O2 <-> H+ + Hypotaurine in the cytosol. Cysteamine:oxygen oxidoreductase (EC 1.13.11.19), no gene assigned.